Nucleotide sugar metabolism in Morganella morganii
Subsystem of Morganella_morganii_subsp_morganii_KT (opencobra/cobratoolbox), a genome-scale metabolic model of Morganella morganii. It holds 3 reactions and 2 genes.

1. glucose-1-phosphate thymidylyltransferase (G1PTT), EC 2.7.7.24
   H+ + dTTP + D-Glucose 1-phosphate → Diphosphate + dTDP-glucose(2-)  (cytosol)
   Genes: g.24411.CDS.428

2. dTDPglucose 4,6-dehydratase (TDPGDH), EC 4.2.1.46
   dTDP-glucose(2-) → H2O + dTDP-4-dehydro-6-deoxy-alpha-D-glucose(2-)  (cytosol)
   Genes: g.24411.CDS.473

3. dTDP-4-dehydrorhamnose 3,5-epimerase (TDPDRE), EC 5.1.3.13
   dTDP-4-dehydro-6-deoxy-alpha-D-glucose(2-) → dTDP-4-dehydro-6-deoxy-L-mannose(2-)  (cytosol)
   Genes: unknown gene

Genes: g.24411.CDS.428, g.24411.CDS.473